A KEGG organism pathway
Organism: Sulfuracidifex tepidarius (Prokaryotes > Archaea > Thermoproteota > Sulfuracidifex) (part 1 of 4)
Projected from a reference pathway through KEGG orthologs, so not all of it need apply to this organism.

Reaction sequence 1:
(1) Acetyl-CoA <=> Malonyl-CoA. ATP + Acetyl-CoA + HCO3- <=> ADP + Orthophosphate + Malonyl-CoA (R00742, EC 6.4.1.2). Catalysed by acetyl-CoA/propionyl-CoA carboxylase: IC006_0218; acetyl-CoA/propionyl-CoA carboxylase: IC006_0219; biotin carboxyl carrier protein: IC006_0217.
(2) Malonyl-CoA <=> 3-Oxopropanoate. 3-Oxopropanoate + CoA + NADP+ <=> Malonyl-CoA + NADPH + H+ (R00740, EC 1.2.1.75). Catalysed by malonyl-CoA/succinyl-CoA reductase (NADPH): IC006_0038.
(3) 3-Oxopropanoate <=> 3-Hydroxypropanoate. 3-Hydroxypropanoate + NADP+ <=> 3-Oxopropanoate + NADPH + H+ (R09289, EC 1.1.1.298). Catalysed by 3-hydroxypropionate dehydrogenase (NADP+): IC006_1364.
(4) 3-Hydroxypropanoate <=> 3-Hydroxypropionyl-CoA. 3-Hydroxypropionyl-CoA + Diphosphate + AMP <=> 3-Hydroxypropanoate + CoA + ATP (R09286, EC 6.2.1.36). Catalysed by 3-hydroxypropionyl-coenzyme A synthetase: IC006_0171.
(5) 3-Hydroxypropionyl-CoA <=> Propenoyl-CoA. 3-Hydroxypropionyl-CoA <=> Propenoyl-CoA + H2O (R03045, EC 4.2.1.116). Catalysed by 3-hydroxypropionyl-coenzyme A dehydratase: IC006_1372.
(6) Propenoyl-CoA <=> Propanoyl-CoA. Propanoyl-CoA + NADP+ <=> Propenoyl-CoA + NADPH + H+ (R00919, EC 1.3.1.84). Catalysed by acryloyl-coenzyme A reductase: IC006_1239.
(7) Propanoyl-CoA <=> (S)-Methylmalonyl-CoA. ATP + Propanoyl-CoA + HCO3- <=> ADP + Orthophosphate + (S)-Methylmalonyl-CoA (R01859, EC 6.4.1.3). Catalysed by acetyl-CoA/propionyl-CoA carboxylase: IC006_0218; acetyl-CoA/propionyl-CoA carboxylase: IC006_0219; biotin carboxyl carrier protein: IC006_0217.
(8) (S)-Methylmalonyl-CoA <=> (R)-Methylmalonyl-CoA. (R)-Methylmalonyl-CoA <=> (S)-Methylmalonyl-CoA (R02765, EC 5.1.99.1). Catalysed by methylmalonyl-CoA/ethylmalonyl-CoA epimerase: IC006_2601.
(9) (R)-Methylmalonyl-CoA <=> Succinyl-CoA (R00833, EC 5.4.99.2). Catalysed by methylmalonyl-CoA mutase, N-terminal domain: IC006_2600; methylmalonyl-CoA mutase, C-terminal domain: IC006_2695.
(10) Succinyl-CoA <=> Succinate semialdehyde. Succinyl-CoA + NADPH + H+ <=> Succinate semialdehyde + NADP+ + CoA (R09280, EC 1.2.1.76). Catalysed by malonyl-CoA/succinyl-CoA reductase (NADPH): IC006_0038.
(11) Succinate semialdehyde <=> 4-Hydroxybutanoic acid. 4-Hydroxybutanoic acid + NADP+ <=> Succinate semialdehyde + H+ + NADPH (R09281, EC 1.1.1.-). Catalysed by succinate semialdehyde reductase (NADPH): IC006_1473.
(12) 4-Hydroxybutanoic acid <=> 4-Hydroxybutyryl-CoA. 4-Hydroxybutanoic acid + ATP + CoA <=> 4-Hydroxybutyryl-CoA + AMP + Diphosphate (R09279, EC 6.2.1.40). Catalysed by 4-hydroxybutyrate---CoA ligase (AMP-forming): IC006_1474.
(13) 4-Hydroxybutyryl-CoA <=> Crotonoyl-CoA. 4-Hydroxybutyryl-CoA <=> Crotonoyl-CoA + H2O (R10782, EC 4.2.1.120). Catalysed by 4-hydroxybutyryl-CoA dehydratase / vinylacetyl-CoA-Delta-isomerase: IC006_0828.
(14) Crotonoyl-CoA <=> (S)-3-Hydroxybutanoyl-CoA. (S)-3-Hydroxybutanoyl-CoA <=> Crotonoyl-CoA + H2O (R03026, EC 4.2.1.17). Catalysed by enoyl-CoA hydratase / 3-hydroxyacyl-CoA dehydrogenase: IC006_2771.
(15) (S)-3-Hydroxybutanoyl-CoA <=> Acetoacetyl-CoA. (S)-3-Hydroxybutanoyl-CoA + NAD+ <=> Acetoacetyl-CoA + NADH + H+ (R01975, EC 1.1.1.35). Catalysed by enoyl-CoA hydratase / 3-hydroxyacyl-CoA dehydrogenase: IC006_2771.
(16) Acetoacetyl-CoA <=> Acetyl-CoA. 2 Acetyl-CoA <=> CoA + Acetoacetyl-CoA (R00238, EC 2.3.1.9). Catalysed by acetyl-CoA C-acetyltransferase: IC006_1051, IC006_2758.

Reaction sequence 2 (genes listed for only part of it):
(1) Acetyl-CoA + Oxaloacetate <=> Citrate. Citrate + CoA <=> Acetyl-CoA + H2O + Oxaloacetate (R00351, EC 2.3.3.1, 2.3.3.5). Catalysed by citrate synthase: IC006_2266; 2-methylcitrate synthase: IC006_1604.
(2) Citrate <=> Isocitrate. Citrate <=> cis-Aconitate + H2O (R01325, EC 4.2.1.3). Catalysed by aconitate hydratase: IC006_0809. Then: Isocitrate <=> cis-Aconitate + H2O (R01900, EC 4.2.1.3). Catalysed by aconitate hydratase: IC006_0809. Alternatively: Citrate <=> Isocitrate (R01324, EC 4.2.1.3). Catalysed by aconitate hydratase: IC006_0809.
(3) Isocitrate <=> 2-Oxoglutarate. Isocitrate + NADP+ <=> Oxalosuccinate + NADPH + H+ (R01899, EC 1.1.1.42). Catalysed by isocitrate dehydrogenase: IC006_2831. Then: Oxalosuccinate <=> 2-Oxoglutarate + CO2 (R00268, EC 1.1.1.42). Catalysed by isocitrate dehydrogenase: IC006_2831. Alternatively: Isocitrate + NADP+ <=> 2-Oxoglutarate + CO2 + NADPH + H+ (R00267, EC 1.1.1.42). Catalysed by isocitrate dehydrogenase: IC006_2831.
(4) 2-Oxoglutarate + Enzyme N6-(lipoyl)lysine => [Dihydrolipoyllysine-residue succinyltransferase] S-succinyldihydrolipoyllysine. Reaction R00621 then R03316 or R01700. No gene is listed for this step.
(5) [Dihydrolipoyllysine-residue succinyltransferase] S-succinyldihydrolipoyllysine => Succinyl-CoA + Enzyme N6-(dihydrolipoyl)lysine. Reaction R02570. No gene is listed for this step.
(6) Enzyme N6-(dihydrolipoyl)lysine <=> Enzyme N6-(lipoyl)lysine. Enzyme N6-(dihydrolipoyl)lysine + NAD+ <=> Enzyme N6-(lipoyl)lysine + NADH + H+ (R07618, EC 1.8.1.4). Catalysed by dihydrolipoyl dehydrogenase: IC006_0783, IC006_1342, IC006_2104, IC006_2814.
  Alternative to steps 4-5: 2-Oxoglutarate <=> Succinyl-CoA. 2 Reduced ferredoxin + Succinyl-CoA + CO2 + 2 H+ <=> 2 Oxidized ferredoxin + 2-Oxoglutarate + CoA (R01197, EC 1.2.7.11, 1.2.7.3). Catalysed by 2-oxoglutarate/2-oxoacid ferredoxin oxidoreductase subunit alpha: IC006_2010; 2-oxoglutarate/2-oxoacid ferredoxin oxidoreductase subunit beta: IC006_2009.
(7) Succinyl-CoA <=> Succinate. ATP + Succinate + CoA <=> ADP + Orthophosphate + Succinyl-CoA (R00405, EC 6.2.1.5). Catalysed by succinyl-CoA synthetase alpha subunit: IC006_2628; succinyl-CoA synthetase beta subunit: IC006_2627.
(8) Succinate <=> Fumarate. Quinone + Succinate <=> Hydroquinone + Fumarate (R02164, EC 1.3.5.1). Catalysed by succinate dehydrogenase flavoprotein subunit: IC006_2741; succinate dehydrogenase iron-sulfur subunit: IC006_2742; succinate dehydrogenase cytochrome b subunit: IC006_2743; succinate dehydrogenase subunit D: IC006_2744.
(9) Fumarate <=> (S)-Malate. (S)-Malate <=> Fumarate + H2O (R01082, EC 4.2.1.2). Catalysed by fumarate hydratase, class II: IC006_0228.
(10) (S)-Malate <=> Oxaloacetate. (S)-Malate + NAD+ <=> Oxaloacetate + NADH + H+ (R00342, EC 1.1.1.37). Catalysed by malate dehydrogenase: IC006_2262.

Reaction sequence 3:
(1) 5-Phospho-alpha-D-ribose 1-diphosphate <=> 1-(5-Phospho-D-ribosyl)-ATP. 1-(5-Phospho-D-ribosyl)-ATP + Diphosphate <=> ATP + 5-Phospho-alpha-D-ribose 1-diphosphate (R01071, EC 2.4.2.17). Catalysed by ATP phosphoribosyltransferase: IC006_1314.
(2) 1-(5-Phospho-D-ribosyl)-ATP <=> Phosphoribosyl-AMP. 1-(5-Phospho-D-ribosyl)-ATP + H2O <=> Phosphoribosyl-AMP + Diphosphate (R04035, EC 3.6.1.31). Catalysed by phosphoribosyl-ATP pyrophosphohydrolase: IC006_1319; phosphoribosyl-AMP cyclohydrolase / phosphoribosyl-ATP pyrophosphohydrolase: IC006_1321.
(3) Phosphoribosyl-AMP <=> 5-(5-Phospho-D-ribosylaminoformimino)-1-(5-phosphoribosyl)-imidazole-4-carboxamide. Phosphoribosyl-AMP + H2O <=> 5-(5-Phospho-D-ribosylaminoformimino)-1-(5-phosphoribosyl)-imidazole-4-carboxamide (R04037, EC 3.5.4.19). Catalysed by phosphoribosyl-AMP cyclohydrolase / phosphoribosyl-ATP pyrophosphohydrolase: IC006_1321.
(4) 5-(5-Phospho-D-ribosylaminoformimino)-1-(5-phosphoribosyl)-imidazole-4-carboxamide <=> N-(5'-Phospho-D-1'-ribulosylformimino)-5-amino-1-(5''-phospho-D-ribosyl)-4-imidazolecarboxamide (R04640, EC 5.3.1.16). Catalysed by phosphoribosylformimino-5-aminoimidazole carboxamide ribotide isomerase: IC006_1315.
(5) N-(5'-Phospho-D-1'-ribulosylformimino)-5-amino-1-(5''-phospho-D-ribosyl)-4-imidazolecarboxamide <=> D-erythro-1-(Imidazol-4-yl)glycerol 3-phosphate. N-(5'-Phospho-D-1'-ribulosylformimino)-5-amino-1-(5''-phospho-D-ribosyl)-4-imidazolecarboxamide + L-Glutamine <=> D-erythro-1-(Imidazol-4-yl)glycerol 3-phosphate + 1-(5'-Phosphoribosyl)-5-amino-4-imidazolecarboxamide + L-Glutamate (R04558, EC 4.3.2.10). Catalysed by imidazole glycerol-phosphate synthase subunit HisF: IC006_1317; imidazole glycerol-phosphate synthase subunit HisH: IC006_1320.
(6) D-erythro-1-(Imidazol-4-yl)glycerol 3-phosphate <=> 3-(Imidazol-4-yl)-2-oxopropyl phosphate. D-erythro-1-(Imidazol-4-yl)glycerol 3-phosphate <=> 3-(Imidazol-4-yl)-2-oxopropyl phosphate + H2O (R03457, EC 4.2.1.19). Catalysed by imidazoleglycerol-phosphate dehydratase / histidinol-phosphatase: IC006_1316.
(7) 3-(Imidazol-4-yl)-2-oxopropyl phosphate <=> L-Histidinol phosphate. L-Histidinol phosphate + 2-Oxoglutarate <=> 3-(Imidazol-4-yl)-2-oxopropyl phosphate + L-Glutamate (R03243, EC 2.6.1.9). Catalysed by histidinol-phosphate aminotransferase: IC006_1313.
(8) L-Histidinol phosphate <=> L-Histidinol. L-Histidinol phosphate + H2O <=> L-Histidinol + Orthophosphate (R03013, EC 3.1.3.15). Catalysed by imidazoleglycerol-phosphate dehydratase / histidinol-phosphatase: IC006_1316.
(9) L-Histidinol <=> L-Histidinal. L-Histidinol + NAD+ <=> L-Histidinal + NADH + H+ (R03012, EC 1.1.1.23). Catalysed by histidinol dehydrogenase: IC006_1318.
(10) L-Histidinal <=> L-Histidine. L-Histidinal + H2O + NAD+ <=> L-Histidine + NADH + H+ (R01163, EC 1.1.1.23). Catalysed by histidinol dehydrogenase: IC006_1318.

Reaction sequence 4:
(1) ADP <=> dADP. dADP + Thioredoxin disulfide + H2O <=> Thioredoxin + ADP (R02017, EC 1.17.4.1). Catalysed by ribonucleoside-diphosphate reductase alpha chain: IC006_1141; ribonucleoside-diphosphate reductase beta chain: IC006_0769.
(2) dADP <=> dATP. ATP + dADP <=> ADP + dATP (R01137, EC 2.7.4.6). Catalysed by nucleoside-diphosphate kinase: IC006_1825.
(3) New starting compound: GDP <=> dGDP. dGDP + Thioredoxin disulfide + H2O <=> GDP + Thioredoxin (R02019, EC 1.17.4.1). Catalysed by ribonucleoside-diphosphate reductase alpha chain: IC006_1141; ribonucleoside-diphosphate reductase beta chain: IC006_0769.
(4) dGDP <=> dGTP. ATP + dGDP <=> ADP + dGTP (R01857, EC 2.7.4.6). Catalysed by nucleoside-diphosphate kinase: IC006_1825.
(5) New starting compound: CDP <=> dCDP. dCDP + Thioredoxin disulfide + H2O <=> Thioredoxin + CDP (R02024, EC 1.17.4.1). Catalysed by ribonucleoside-diphosphate reductase alpha chain: IC006_1141; ribonucleoside-diphosphate reductase beta chain: IC006_0769.
(6) dCDP <=> dCTP. ATP + dCDP <=> ADP + dCTP (R02326, EC 2.7.4.6). Catalysed by nucleoside-diphosphate kinase: IC006_1825.
(7) New starting compound: UDP <=> dUDP. dUDP + Thioredoxin disulfide + H2O <=> Thioredoxin + UDP (R02018, EC 1.17.4.1). Catalysed by ribonucleoside-diphosphate reductase alpha chain: IC006_1141; ribonucleoside-diphosphate reductase beta chain: IC006_0769.
(8) dUDP <=> dUTP. ATP + dUDP <=> ADP + dUTP (R02331, EC 2.7.4.6). Catalysed by nucleoside-diphosphate kinase: IC006_1825.

Reaction sequence 5:
(1) D-Gluconic acid <=> 2-Dehydro-3-deoxy-D-gluconate. D-Gluconic acid <=> 2-Dehydro-3-deoxy-D-gluconate + H2O (R01538, EC 4.2.1.140). Catalysed by gluconate/galactonate dehydratase: IC006_2132.
(2) 2-Dehydro-3-deoxy-D-gluconate <=> 2-Dehydro-3-deoxy-6-phospho-D-gluconate. ATP + 2-Dehydro-3-deoxy-D-gluconate <=> ADP + 2-Dehydro-3-deoxy-6-phospho-D-gluconate (R01541, EC 2.7.1.178). Catalysed by 2-dehydro-3-deoxyglucono/galactono-kinase: IC006_2130.
(3) 2-Dehydro-3-deoxy-6-phospho-D-gluconate <=> D-Glyceraldehyde 3-phosphate + Pyruvate (R05605, EC 4.1.2.55). Catalysed by 2-dehydro-3-deoxy-phosphogluconate/2-dehydro-3-deoxy-6-phosphogalactonate aldolase: IC006_2133.
(4) New starting compound: D-Galactonate <=> 2-Dehydro-3-deoxy-D-galactonate. D-Galactonate <=> 2-Dehydro-3-deoxy-D-galactonate + H2O (R03033, EC 4.2.1.140). Catalysed by gluconate/galactonate dehydratase: IC006_2132.
(5) 2-Dehydro-3-deoxy-D-galactonate <=> 2-Dehydro-3-deoxy-6-phospho-D-galactonate. ATP + 2-Dehydro-3-deoxy-D-galactonate <=> ADP + 2-Dehydro-3-deoxy-6-phospho-D-galactonate (R03387, EC 2.7.1.178). Catalysed by 2-dehydro-3-deoxyglucono/galactono-kinase: IC006_2130.
(6) 2-Dehydro-3-deoxy-6-phospho-D-galactonate <=> D-Glyceraldehyde 3-phosphate. 2-Dehydro-3-deoxy-6-phospho-D-galactonate <=> Pyruvate + D-Glyceraldehyde 3-phosphate (R01064, EC 4.1.2.55). Catalysed by 2-dehydro-3-deoxy-phosphogluconate/2-dehydro-3-deoxy-6-phosphogalactonate aldolase: IC006_2133.
(7) D-Glyceraldehyde 3-phosphate <=> 3-Phospho-D-glycerate. D-Glyceraldehyde 3-phosphate + NADP+ + H2O <=> 3-Phospho-D-glycerate + NADPH + H+ (R01058, EC 1.2.1.90). Catalysed by glyceraldehyde-3-phosphate dehydrogenase [NAD(P)+]: IC006_2129. Alternatively: D-Glyceraldehyde 3-phosphate + NAD+ + H2O <=> 3-Phospho-D-glycerate + NADH + H+ (R10860, EC 1.2.1.90). Catalysed by glyceraldehyde-3-phosphate dehydrogenase [NAD(P)+]: IC006_2129.

Reaction sequence 6:
(1) Glycerone phosphate <=> D-Glyceraldehyde 3-phosphate. D-Glyceraldehyde 3-phosphate <=> Glycerone phosphate (R01015, EC 5.3.1.1). Catalysed by triosephosphate isomerase (TIM): IC006_0074.
(2) D-Glyceraldehyde 3-phosphate <=> 3-Phospho-D-glyceroyl phosphate. D-Glyceraldehyde 3-phosphate + Orthophosphate + NAD+ <=> 3-Phospho-D-glyceroyl phosphate + NADH + H+ (R01061, EC 1.2.1.59). Catalysed by glyceraldehyde-3-phosphate dehydrogenase (NAD(P)+) (phosphorylating): IC006_1046. Alternatively: D-Glyceraldehyde 3-phosphate + Orthophosphate + NADP+ <=> 3-Phospho-D-glyceroyl phosphate + NADPH + H+ (R01063, EC 1.2.1.59). Catalysed by glyceraldehyde-3-phosphate dehydrogenase (NAD(P)+) (phosphorylating): IC006_1046.
(3) 3-Phospho-D-glyceroyl phosphate <=> 3-Phospho-D-glycerate. ATP + 3-Phospho-D-glycerate <=> ADP + 3-Phospho-D-glyceroyl phosphate (R01512, EC 2.7.2.3). Catalysed by phosphoglycerate kinase: IC006_1045.
(4) 3-Phospho-D-glycerate <=> 2-Phospho-D-glycerate. 2-Phospho-D-glycerate <=> 3-Phospho-D-glycerate (R01518, EC 5.4.2.11, 5.4.2.12). Catalysed by 2,3-bisphosphoglycerate-dependent phosphoglycerate mutase: IC006_2669; 2,3-bisphosphoglycerate-independent phosphoglycerate mutase: IC006_1512.
(5) 2-Phospho-D-glycerate <=> Phosphoenolpyruvate. 2-Phospho-D-glycerate <=> Phosphoenolpyruvate + H2O (R00658, EC 4.2.1.11). Catalysed by enolase 1/2/3: IC006_1091.
(6) Phosphoenolpyruvate <=> Pyruvate. ATP + Pyruvate <=> ADP + Phosphoenolpyruvate (R00200, EC 2.7.1.40). Catalysed by pyruvate kinase: IC006_1442.

Reaction sequence 7:
(1) Acetyl-CoA <=> Acetoacetyl-CoA. Reaction R00238 (IC006_1051, IC006_2758), as in step 16 of reaction sequence 1.
(2) Acetoacetyl-CoA + Acetyl-CoA <=> (S)-3-Hydroxy-3-methylglutaryl-CoA. (S)-3-Hydroxy-3-methylglutaryl-CoA + CoA <=> Acetyl-CoA + H2O + Acetoacetyl-CoA (R01978, EC 2.3.3.10). Catalysed by hydroxymethylglutaryl-CoA synthase: IC006_1052.
(3) (S)-3-Hydroxy-3-methylglutaryl-CoA <=> (R)-Mevalonate. (R)-Mevalonate + CoA + 2 NADP+ <=> (S)-3-Hydroxy-3-methylglutaryl-CoA + 2 NADPH + 2 H+ (R02082, EC 1.1.1.34). Catalysed by hydroxymethylglutaryl-CoA reductase (NADPH): IC006_1049.
(4) (R)-Mevalonate <=> (R)-5-Phosphomevalonate. ATP + (R)-Mevalonate <=> ADP + (R)-5-Phosphomevalonate (R02245, EC 2.7.1.36). Catalysed by mevalonate kinase: IC006_1475.
(5) (R)-5-Phosphomevalonate <=> (R)-5-Diphosphomevalonate. ATP + (R)-5-Phosphomevalonate <=> ADP + (R)-5-Diphosphomevalonate (R03245, EC 2.7.4.2). Catalysed by phosphomevalonate kinase: IC006_2555.
(6) (R)-5-Diphosphomevalonate <=> Isopentenyl diphosphate. ATP + (R)-5-Diphosphomevalonate <=> ADP + Orthophosphate + Isopentenyl diphosphate + CO2 (R01121, EC 4.1.1.33). Catalysed by diphosphomevalonate decarboxylase: IC006_2556.
(7) Isopentenyl diphosphate <=> Dimethylallyl diphosphate (R01123, EC 5.3.3.2). Catalysed by isopentenyl-diphosphate Delta-isomerase: IC006_1980.

Reaction sequence 8 (genes listed for only part of it):
(1) Oxaloacetate + Propanoyl-CoA <=> 2-Methylcitrate. 2-Methylcitrate + CoA <=> Propanoyl-CoA + Oxaloacetate + H2O (R00931, EC 2.3.3.5). Catalysed by 2-methylcitrate synthase: IC006_1604.
(2) 2-Methylcitrate <=> 2-Methyl-trans-aconitate. Reaction R11263. No gene is listed for this step.
(3) 2-Methyl-trans-aconitate <=> (Z)-But-2-ene-1,2,3-tricarboxylate. Reaction R11264. No gene is listed for this step.
  Alternative to steps 2-3: 2-Methylcitrate <=> (Z)-But-2-ene-1,2,3-tricarboxylate. 2-Methylcitrate <=> (Z)-But-2-ene-1,2,3-tricarboxylate + H2O (R04424, EC 4.2.1.79). Catalysed by 2-methylcitrate dehydratase: IC006_2263.
(4) (Z)-But-2-ene-1,2,3-tricarboxylate <=> (2S,3R)-3-Hydroxybutane-1,2,3-tricarboxylate. (2S,3R)-3-Hydroxybutane-1,2,3-tricarboxylate <=> (Z)-But-2-ene-1,2,3-tricarboxylate + H2O (R04425, EC 4.2.1.99). Catalysed by aconitate hydratase A / 2-methylisocitrate dehydratase: IC006_0809.
(5) (2S,3R)-3-Hydroxybutane-1,2,3-tricarboxylate <=> Succinate. (2S,3R)-3-Hydroxybutane-1,2,3-tricarboxylate <=> Pyruvate + Succinate (R00409, EC 4.1.3.30). Catalysed by methylisocitrate lyase: IC006_2264.
(6) Succinate <=> Fumarate. Reaction R02164 (IC006_2741, IC006_2742, IC006_2743, IC006_2744), as in step 8 of reaction sequence 2.
(7) Fumarate <=> (S)-Malate. Reaction R01082 (IC006_0228), as in step 9 of reaction sequence 2.
(8) (S)-Malate <=> Oxaloacetate. Reaction R00342 (IC006_2262), as in step 10 of reaction sequence 2.

Reaction sequence 9:
(1) Chorismate <=> Anthranilate. Chorismate + Ammonia <=> Anthranilate + Pyruvate + H2O (R00985, EC 4.1.3.27). Catalysed by anthranilate synthase component I: IC006_1110; anthranilate synthase component II: IC006_1109. Alternatively: Chorismate + L-Glutamine <=> Anthranilate + Pyruvate + L-Glutamate (R00986, EC 4.1.3.27). Catalysed by anthranilate synthase component I: IC006_1110; anthranilate synthase component II: IC006_1109.
(2) Anthranilate <=> N-(5-Phospho-D-ribosyl)anthranilate. N-(5-Phospho-D-ribosyl)anthranilate + Diphosphate <=> Anthranilate + 5-Phospho-alpha-D-ribose 1-diphosphate (R01073, EC 2.4.2.18). Catalysed by anthranilate phosphoribosyltransferase: IC006_1112.
(3) N-(5-Phospho-D-ribosyl)anthranilate <=> 1-(2-Carboxyphenylamino)-1-deoxy-D-ribulose 5-phosphate (R03509, EC 5.3.1.24). Catalysed by phosphoribosylanthranilate isomerase: IC006_1111.
(4) 1-(2-Carboxyphenylamino)-1-deoxy-D-ribulose 5-phosphate <=> Indoleglycerol phosphate. 1-(2-Carboxyphenylamino)-1-deoxy-D-ribulose 5-phosphate <=> Indoleglycerol phosphate + CO2 + H2O (R03508, EC 4.1.1.48). Catalysed by indole-3-glycerol phosphate synthase: IC006_1108.
(5) Indoleglycerol phosphate <=> L-Tryptophan. L-Serine + Indoleglycerol phosphate <=> L-Tryptophan + D-Glyceraldehyde 3-phosphate + H2O (R02722, EC 4.2.1.20). Catalysed by tryptophan synthase alpha chain: IC006_1113; tryptophan synthase beta chain: IC006_1114.

Reaction sequence 10:
(1) L-Glutamine <=> Carbamoyl phosphate. 2 ATP + L-Glutamine + HCO3- + H2O <=> 2 ADP + Orthophosphate + L-Glutamate + Carbamoyl phosphate (R00575, EC 6.3.5.5). Catalysed by carbamoyl-phosphate synthase large subunit: IC006_1361; carbamoyl-phosphate synthase small subunit: IC006_1360.
(2) Carbamoyl phosphate <=> N-Carbamoyl-L-aspartate. Carbamoyl phosphate + L-Aspartate <=> Orthophosphate + N-Carbamoyl-L-aspartate (R01397, EC 2.1.3.2). Catalysed by aspartate carbamoyltransferase catalytic subunit: IC006_1335; aspartate carbamoyltransferase regulatory subunit: IC006_1334.
(3) N-Carbamoyl-L-aspartate <=> (S)-Dihydroorotate. (S)-Dihydroorotate + H2O <=> N-Carbamoyl-L-aspartate (R01993, EC 3.5.2.3). Catalysed by dihydroorotase: IC006_1332.
(4) (S)-Dihydroorotate <=> Orotate. (S)-Dihydroorotate + Fumarate <=> Orotate + Succinate (R01867, EC 1.3.98.1). Catalysed by dihydroorotate dehydrogenase (fumarate): IC006_1331.
(5) Orotate + 5-Phospho-alpha-D-ribose 1-diphosphate <=> Orotidine 5'-phosphate. Orotidine 5'-phosphate + Diphosphate <=> Orotate + 5-Phospho-alpha-D-ribose 1-diphosphate (R01870, EC 2.4.2.10). Catalysed by orotate phosphoribosyltransferase: IC006_1336.
(6) Orotidine 5'-phosphate <=> UMP. Orotidine 5'-phosphate <=> UMP + CO2 (R00965, EC 4.1.1.23). Catalysed by orotidine-5'-phosphate decarboxylase: IC006_1337.

Reaction sequence 11:
(1) L-Aspartate <=> 4-Phospho-L-aspartate. ATP + L-Aspartate <=> ADP + 4-Phospho-L-aspartate (R00480, EC 2.7.2.4). Catalysed by aspartate kinase: IC006_1123.
(2) 4-Phospho-L-aspartate <=> L-Aspartate 4-semialdehyde. L-Aspartate 4-semialdehyde + Orthophosphate + NADP+ <=> 4-Phospho-L-aspartate + NADPH + H+ (R02291, EC 1.2.1.11). Catalysed by aspartate-semialdehyde dehydrogenase: IC006_1124.
(3) L-Aspartate 4-semialdehyde <=> L-Homoserine. L-Homoserine + NAD+ <=> L-Aspartate 4-semialdehyde + NADH + H+ (R01773, EC 1.1.1.3). Catalysed by homoserine dehydrogenase: IC006_1375. Alternatively: L-Homoserine + NADP+ <=> L-Aspartate 4-semialdehyde + NADPH + H+ (R01775, EC 1.1.1.3). Catalysed by homoserine dehydrogenase: IC006_1375.
(4) L-Homoserine <=> O-Phospho-L-homoserine. ATP + L-Homoserine <=> ADP + O-Phospho-L-homoserine (R01771, EC 2.7.1.39). Catalysed by homoserine kinase: IC006_2750.
(5) O-Phospho-L-homoserine <=> L-Threonine. O-Phospho-L-homoserine + H2O <=> L-Threonine + Orthophosphate (R01466, EC 4.2.3.1). Catalysed by threonine synthase: IC006_0929, IC006_1122.

Reaction sequence 12 (genes listed for only part of it):
(1) Geranylgeranyl diphosphate <=> Prephytoene diphosphate. 2 Geranylgeranyl diphosphate <=> Diphosphate + Prephytoene diphosphate (R02065, EC 2.5.1.32). Catalysed by 15-cis-phytoene synthase: IC006_2249.
(2) Prephytoene diphosphate <=> 15-cis-Phytoene. Prephytoene diphosphate <=> Diphosphate + 15-cis-Phytoene (R04218, EC 2.5.1.32). Catalysed by 15-cis-phytoene synthase: IC006_2249.
(3) 15-cis-Phytoene <=> 15,9'-dicis-Phytofluene. Reaction R09653. No gene is listed for this step.
(4) 15,9'-dicis-Phytofluene <=> 9,15,9'-tricis-zeta-Carotene. Reaction R09654. No gene is listed for this step.
(5) 9,15,9'-tricis-zeta-Carotene <=> 9,9'-dicis-zeta-Carotene. Reaction R09655. No gene is listed for this step.
(6) 9,9'-dicis-zeta-Carotene <=> 7,9,9'-tricis-Neurosporene. Reaction R09656. No gene is listed for this step.
(7) 7,9,9'-tricis-Neurosporene <=> 7,9,7',9'-tetracis-Lycopene. Reaction R09658. No gene is listed for this step.
(8) 7,9,7',9'-tetracis-Lycopene <=> Lycopene. Reaction R07512. No gene is listed for this step.
(9) From the product of step 2: 15-cis-Phytoene <=> all-trans-Phytofluene. 15-cis-Phytoene + Acceptor <=> all-trans-Phytofluene + Reduced acceptor (R09692, EC 1.3.99.28, 1.3.99.29, 1.3.99.31). Catalysed by phytoene desaturase: IC006_2247.
(10) all-trans-Phytofluene <=> all-trans-zeta-Carotene. all-trans-Phytofluene + Acceptor <=> all-trans-zeta-Carotene + Reduced acceptor (R04787, EC 1.3.99.28, 1.3.99.29, 1.3.99.31). Catalysed by phytoene desaturase: IC006_2247.
(11) all-trans-zeta-Carotene <=> all-trans-Neurosporene. all-trans-zeta-Carotene + Reduced acceptor + Oxygen <=> all-trans-Neurosporene + 2 H2O + Acceptor (R04798, EC 1.3.99.26, 1.3.99.28, 1.3.99.31). Catalysed by phytoene desaturase: IC006_2247.
(12) all-trans-Neurosporene <=> Lycopene. all-trans-Neurosporene + Reduced acceptor + Oxygen <=> Lycopene + Acceptor + 2 H2O (R04800, EC 1.3.99.26, 1.3.99.31). Catalysed by phytoene desaturase: IC006_2247.

Reaction sequence 13:
(1) L-2-Aminoadipate <=> LysW-gamma-L-alpha-aminoadipate. L-2-Aminoadipate + alpha-Aminoadipate carrier protein LysW + ATP <=> LysW-gamma-L-alpha-aminoadipate + ADP + Orthophosphate (R09775, EC 6.3.2.43). Catalysed by [lysine-biosynthesis-protein LysW]---L-2-aminoadipate ligase: IC006_1906.
(2) LysW-gamma-L-alpha-aminoadipate <=> LysW-gamma-L-alpha-aminoadipyl 6-phosphate. LysW-gamma-L-alpha-aminoadipate + ATP <=> LysW-gamma-L-alpha-aminoadipyl 6-phosphate + ADP (R09776, EC 2.7.2.17). Catalysed by [amino group carrier protein]-L-2-aminoadipate/L-glutamate 6-kinase: IC006_1903.
(3) LysW-gamma-L-alpha-aminoadipyl 6-phosphate <=> LysW-gamma-L-alpha-aminoadipate 6-semialdehyde. LysW-gamma-L-alpha-aminoadipyl 6-phosphate + NADPH + H+ <=> LysW-gamma-L-alpha-aminoadipate 6-semialdehyde + NADP+ + Orthophosphate (R09777, EC 1.2.1.103). Catalysed by [amino group carrier protein]-6-phospho-L-2-aminoadipate/5-phospho-L-glutamate reductase: IC006_1902.
(4) LysW-gamma-L-alpha-aminoadipate 6-semialdehyde <=> LysW-gamma-L-lysine. LysW-gamma-L-alpha-aminoadipate 6-semialdehyde + L-Glutamate <=> LysW-gamma-L-lysine + 2-Oxoglutarate (R09778, EC 2.6.1.118). Catalysed by [amino-group carrier protein]-gamma-(L-lysyl/L-ornithyl)-L-glutamate aminotransferase: IC006_1907.
(5) LysW-gamma-L-lysine <=> L-Lysine. LysW-gamma-L-lysine + H2O <=> L-Lysine + alpha-Aminoadipate carrier protein LysW (R09779, EC 3.5.1.130). Catalysed by [amino group carrier protein]-lysine/ornithine hydrolase: IC006_1908.

Reaction sequence 14:
(1) UMP <=> UDP. ATP + UMP <=> ADP + UDP (R00158, EC 2.7.4.22). Catalysed by uridylate kinase: IC006_1189.
(2) UDP <=> UTP. ATP + UDP <=> ADP + UTP (R00156, EC 2.7.4.6). Catalysed by nucleoside-diphosphate kinase: IC006_1825.
(3) UTP <=> CTP. ATP + UTP + Ammonia <=> ADP + Orthophosphate + CTP (R00571, EC 6.3.4.2). Catalysed by CTP synthase: IC006_1853. Alternatively: ATP + UTP + L-Glutamine + H2O <=> ADP + Orthophosphate + CTP + L-Glutamate (R00573, EC 6.3.4.2). Catalysed by CTP synthase: IC006_1853.
(4) CTP <=> CDP. ATP + CDP <=> ADP + CTP (R00570, EC 2.7.4.6). Catalysed by nucleoside-diphosphate kinase: IC006_1825.

Reaction sequence 15:
(1) D-Gluconic acid <=> 2-Dehydro-3-deoxy-D-gluconate. Reaction R01538 (IC006_2132), as in step 1 of reaction sequence 5.
(2) 2-Dehydro-3-deoxy-D-gluconate <=> D-Glyceraldehyde + Pyruvate (R08570, EC 4.1.2.55). Catalysed by 2-dehydro-3-deoxy-phosphogluconate/2-dehydro-3-deoxy-6-phosphogalactonate aldolase: IC006_2133.
(3) New starting compound: D-Galactonate <=> 2-Dehydro-3-deoxy-D-galactonate. Reaction R03033 (IC006_2132), as in step 4 of reaction sequence 5.
(4) 2-Dehydro-3-deoxy-D-galactonate <=> D-Glyceraldehyde + Pyruvate. 2-Dehydro-3-deoxy-D-galactonate <=> Pyruvate + D-Glyceraldehyde (R10616, EC 4.1.2.55). Catalysed by 2-dehydro-3-deoxy-phosphogluconate/2-dehydro-3-deoxy-6-phosphogalactonate aldolase: IC006_2133.
(5) D-Glyceraldehyde <=> D-Glycerate. D-Glyceraldehyde + H2O + Acceptor <=> D-Glycerate + Reduced acceptor (R10324, EC 1.2.99.8). Catalysed by glyceraldehyde dehydrogenase large subunit: IC006_0691; glyceraldehyde dehydrogenase medium subunit: IC006_0693; glyceraldehyde dehydrogenase small subunit: IC006_0692.

Reaction sequence 16:
(1) L-Glutamate <=> LysW-L-glutamate. L-Glutamate + alpha-Aminoadipate carrier protein LysW + ATP <=> LysW-L-glutamate + ADP + Orthophosphate (R10929, EC 6.3.2.60). Catalysed by glutamate---[amino group carrier protein] ligase: IC006_1362.
(2) LysW-L-glutamate <=> LysW-L-glutamyl 5-phosphate. LysW-L-glutamate + ATP <=> LysW-L-glutamyl 5-phosphate + ADP (R10930, EC 2.7.2.19). Catalysed by [amino group carrier protein]-L-2-aminoadipate/L-glutamate 6-kinase: IC006_1903.
(3) LysW-L-glutamyl 5-phosphate <=> LysW-L-glutamate 5-semialdehyde. LysW-L-glutamyl 5-phosphate + NADPH + H+ <=> LysW-L-glutamate 5-semialdehyde + NADP+ + Orthophosphate (R10931, EC 1.2.1.106). Catalysed by [amino group carrier protein]-6-phospho-L-2-aminoadipate/5-phospho-L-glutamate reductase: IC006_1902.
(4) LysW-L-glutamate 5-semialdehyde <=> LysW-L-ornithine. LysW-L-glutamate 5-semialdehyde + L-Glutamate <=> LysW-L-ornithine + 2-Oxoglutarate (R10932, EC 2.6.1.-). Catalysed by [amino-group carrier protein]-gamma-(L-lysyl/L-ornithyl)-L-glutamate aminotransferase: IC006_1907.
(5) LysW-L-ornithine <=> L-Ornithine. LysW-L-ornithine + H2O <=> L-Ornithine + alpha-Aminoadipate carrier protein LysW (R10933, EC 3.5.1.132). Catalysed by [amino group carrier protein]-lysine/ornithine hydrolase: IC006_1908.

Reaction sequence 17:
(1) GTP <=> (8S)-3',8-Cyclo-7,8-dihydroguanosine 5'-triphosphate. GTP + S-Adenosyl-L-methionine + Reduced acceptor <=> (8S)-3',8-Cyclo-7,8-dihydroguanosine 5'-triphosphate + 5'-Deoxyadenosine + L-Methionine + Acceptor (R09394, EC 4.1.99.22). Catalysed by GTP 3',8-cyclase: IC006_1222.
(2) (8S)-3',8-Cyclo-7,8-dihydroguanosine 5'-triphosphate <=> Precursor Z. (8S)-3',8-Cyclo-7,8-dihydroguanosine 5'-triphosphate + H2O <=> Precursor Z + Diphosphate (R11372, EC 4.6.1.17). Catalysed by cyclic pyranopterin monophosphate synthase: IC006_1251.
(3) Precursor Z <=> Molybdopterin. Precursor Z + 2 Thiocarboxy-[sulfur-carrier protein] <=> Molybdopterin + 2 Sulfur-carrier protein (R09395, EC 2.8.1.12). Catalysed by MoaE-MoaD fusion protein: IC006_2572.
(4) Molybdopterin <=> Adenylated molybdopterin. ATP + Molybdopterin <=> Diphosphate + Adenylated molybdopterin (R09726, EC 2.7.7.75). Catalysed by molybdopterin adenylyltransferase: IC006_2023.
(5) Adenylated molybdopterin <=> Molybdoenzyme molybdenum cofactor. Adenylated molybdopterin + Molybdate <=> Molybdoenzyme molybdenum cofactor + AMP + H2O (R09735, EC 2.10.1.1). Catalysed by molybdopterin molybdotransferase: IC006_1393.

Reaction sequence 18 (genes listed for only part of it):
(1) Glycine + NAD+ <=> ADP-5-ethyl-4-methylthiazole-2-carboxylate. NAD+ + Glycine + Hydrogen sulfide <=> Nicotinamide + ADP-5-ethyl-4-methylthiazole-2-carboxylate + 3 H2O (R12026, EC 2.4.2.59). Catalysed by sulfide-dependent adenosine diphosphate thiazole synthase: IC006_1529.
(2) ADP-5-ethyl-4-methylthiazole-2-carboxylate <=> 2-(2-Carboxy-4-methylthiazol-5-yl)ethyl phosphate. Reaction R10711. No gene is listed for this step.
(3) New starting compound: Aminoimidazole ribotide <=> 4-Amino-2-methyl-5-(phosphooxymethyl)pyrimidine. Aminoimidazole ribotide + S-Adenosyl-L-methionine <=> 4-Amino-2-methyl-5-(phosphooxymethyl)pyrimidine + 5'-Deoxyadenosine + L-Methionine + Formate + CO (R03472, EC 4.1.99.17). Catalysed by phosphomethylpyrimidine synthase: IC006_1587.
(4) 4-Amino-2-methyl-5-(phosphooxymethyl)pyrimidine <=> 4-Amino-5-hydroxymethyl-2-methylpyrimidine diphosphate. ATP + 4-Amino-2-methyl-5-(phosphooxymethyl)pyrimidine <=> ADP + 4-Amino-5-hydroxymethyl-2-methylpyrimidine diphosphate (R04509, EC 2.7.4.7). Catalysed by hydroxymethylpyrimidine kinase / phosphomethylpyrimidine kinase / thiamine-phosphate diphosphorylase: IC006_2571.
(5) 4-Amino-5-hydroxymethyl-2-methylpyrimidine diphosphate + 2-(2-Carboxy-4-methylthiazol-5-yl)ethyl phosphate <=> Thiamin monophosphate. 4-Amino-5-hydroxymethyl-2-methylpyrimidine diphosphate + 2-(2-Carboxy-4-methylthiazol-5-yl)ethyl phosphate <=> Thiamin monophosphate + Diphosphate + CO2 (R10712, EC 2.5.1.3). Catalysed by hydroxymethylpyrimidine kinase / phosphomethylpyrimidine kinase / thiamine-phosphate diphosphorylase: IC006_2571; thiamine-phosphate diphosphorylase: IC006_1999.
(6) Thiamin monophosphate <=> Thiamin diphosphate. ATP + Thiamin monophosphate <=> ADP + Thiamin diphosphate (R00617, EC 2.7.4.16). Catalysed by thiamine-monophosphate kinase: IC006_1815.

Reaction sequence 19:
(1) D-Fructose 6-phosphate <=> D-Glucosamine 6-phosphate. L-Glutamine + D-Fructose 6-phosphate <=> L-Glutamate + D-Glucosamine 6-phosphate (R00768, EC 2.6.1.16). Catalysed by glutamine---fructose-6-phosphate transaminase (isomerizing): IC006_1482.
(2) D-Glucosamine 6-phosphate <=> D-Galactosamine 6-phosphate (R12220, EC 5.1.3.42). Catalysed by D-glucosamine-6-phosphate 4-epimerase: IC006_2713.
(3) D-Galactosamine 6-phosphate <=> alpha-D-Galactosamine 1-phosphate (R12221, EC 5.4.2.13). Catalysed by phosphogalactosamine/phosphoglucosamine mutase: IC006_1848.
(4) alpha-D-Galactosamine 1-phosphate <=> N-Acetyl-alpha-D-galactosamine 1-phosphate. Acetyl-CoA + alpha-D-Galactosamine 1-phosphate <=> CoA + N-Acetyl-alpha-D-galactosamine 1-phosphate (R12242, EC 2.3.1.276). Catalysed by UDP-N-acetylglucosamine diphosphorylase / glucose-1-phosphate thymidylyltransferase / UDP-N-acetylgalactosamine diphosphorylase / glucosamine-1-phosphate N-acetyltransferase / galactosamine-1-phosphate N-acetyltransferase: IC006_1737.

This pathway is Metabolic pathways - Sulfuracidifex tepidarius.
KEGG pathway step01100
Class: Pathway map
